2702.519 (emmamglass/bacterialvaginosis_interactions): Glycerolipid metabolism
Organism: Gardnerella vaginalis
4 reactions and 6 genes.
The model file names no subsystems; reactions are grouped by the subsystem or pathway that their identifiers have in BiGG, VMH, KEGG or MetaCyc, so a group may be only a fragment of its pathway.
Gene identifiers with a prefix, such as goq:ACH46_11765, appear to be sequence matches in KEGG and can belong to other species.

1. Sn-Glycerol-3-Phosphate Phosphohydrolase, EC 3.1.3.21
   Glycerol-3-phosphate + H2O → Glycerol + Phosphate  (cytosol)
   Genes: goq:ACH46_11765 or gvh:HMPREF9231_0959

2. Phosphatidylglycerol:Membrane-Derived-Oligosaccharide-D-Glucose Glycerophosphotransferase, EC 2.7.8.20
   Phosphatidylglycerol + Diglucosyl-diacylglycerol ⇌ Glycerophosphoglycoglycerolipid + 1,2-Diacyl-sn-glycerol  (cytosol)
   Genes: ctet:BN906_02139

3. ATP:1,2-diacylglycerol 3-phosphotransferase, EC 2.7.1.107
   ATP + 1,2-Diacyl-sn-glycerol ⇌ 1,2-diacyl-sn-glycerol 3-phosphate + ADP + H+  (cytosol)
   Genes: bcat:BBCT_0352 or apr:Apre_0330

4. UDPglucose:1,2-diacylglycerol 3-D-glucosyltransferase, EC 2.4.1.157, 2.4.1.336
   UDP-glucose + 1,2-Diacyl-sn-glycerol ⇌ Glcbeta1->3acyl2Gro + UDP  (cytosol)
   Genes: gvg:HMPREF0421_20434